One subsystem of GCA_006742065.1 (dienerlab/2026_strain_course), a genome-scale metabolic model of an organism or community that the file does not name: 4 reactions and 3 genes.

reaction | equation | compartment | EC | gene rule | PMID
L-Arabinose aldose-ketose-isomerase | L-Arabinose ⇌ L-Ribulose | cytosol | 5.3.1.4 | AP019716_1_2899 | -
L-Arabinose aldose-ketose-isomerase | beta-L-Arabinose ⇌ L-Ribulose | cytosol | 5.3.1.4 | AP019716_1_2899 | -
L-Arabinose aldose-ketose-isomerase | alpha-L-Arabinose ⇌ L-Ribulose | cytosol | 5.3.1.4 | AP019716_1_2899 | -
L-ribulose-5-phosphate 4-epimerase | L-ribulose-5-phosphate ⇌ D-Xylulose5-phosphate | cytosol | 5.1.3.4 | AP019716_1_2897 or AP019716_1_893 | -

Genes: AP019716_1_2899, AP019716_1_2897, AP019716_1_893

Subsystem: L-arabinose degradation I